HOT1A3_2OrMore_gapfill_model_SEED_model (wosnat/HOT1A3-model): molybdenum cofactor biosynthesis
Organism: an organism or community that the file does not name
5 reactions and 6 genes.
The model file names no subsystems; reactions are grouped by the subsystem or pathway that their identifiers have in BiGG, VMH, KEGG or MetaCyc, so a group may be only a fragment of its pathway.

1. rxn45425_c0, EC 4.1.99.22
   S-Adenosyl-L-methionine + GTP + A(H2) <=> L-Methionine + H+ + 5'-Deoxyadenosine + an oxidized electron carrier + (8S)-3',8-cyclo-7,8-dihydroguanosine 5'-triphosphate  (cytosol_0)
   Genes: ACZ81_RS06750

2. rxn45996_c0, EC 4.6.1.17
   H2O + (8S)-3',8-cyclo-7,8-dihydroguanosine 5'-triphosphate <=> PPi + 8-amino-2,12,12-trihydroxy-4,4a,5a,6,9,10,11,11a,12,12a-decahydro-[1,3,2]dioxaphosphinino[4',5':5,6]pyrano[3,2-g]pteridine 2-oxide  (cytosol_0)
   Genes: ACZ81_RS11355

3. rxn41896_c0, EC 2.8.1.12
   H2O + 8-amino-2,12,12-trihydroxy-4,4a,5a,6,9,10,11,11a,12,12a-decahydro-[1,3,2]dioxaphosphinino[4',5':5,6]pyrano[3,2-g]pteridine 2-oxide + 2 Thiocarboxylated-MPT-synthases <=> 4 H+ + Molybdopterin + 2 C-terminal Gly-Gly residue  (cytosol_0)
   Genes: ACZ81_RS11345

4. adenylyl molybdopterin molybdate molybdate transferase AMP forming, EC 2.10.1.1
   H+ + Molybdate + 5'-O-{[({[(5aR,8R,9aR)-2-amino-4-oxo-6-sulfanyl-7-sulfido-3,5,5a,8,9a,10-hexahydro-4H-pyrano[3,2-g]pteridin-8-yl]methoxy}phosphinato)oxy]phosphinato}adenosine => H2O + AMP + Mo-molybdopterin  (cytosol_0)
   Genes: ACZ81_RS10885

5. IscS, EC 2.8.1.7
   L-Cysteine + -Cys- <=> L-Alanine + 3-disulfanylalanine residue  (cytosol_0)
   Genes: ACZ81_RS13535 or ACZ81_RS13515

Genes: ACZ81_RS11345, ACZ81_RS06750, ACZ81_RS11355, ACZ81_RS10885, ACZ81_RS13535, ACZ81_RS13515